TCA cycle V (2-oxoglutarate:ferredoxin oxidoreductase) in an organism that the file does not name
Subsystem of halo_metacycmodel_50 (Halo-GEM), a genome-scale metabolic model of an organism that the file does not name. It holds 8 reactions and 13 genes.

1. succinyl-CoA synthetase (ADP-forming);succinate-CoA ligase;Succinyl-CoA ligase;succinyl-CoA ligase (SUCCCOASYN-RXN), EC 6.2.1.5
   ATP + CoA + succinate <=> ADP + phosphate + succinyl-CoA  (system)
   Genes: g3034 or g3035

2. malate synthase;malate synthase G;Malate synthase G GlcB;malate synthase A (MALSYN-RXN), EC 2.3.3.9
   acetyl-CoA + glyoxylate + H2O => CoA + (S)-malate + H+  (system)
   Genes: g1771

3. fumarase;fumarate hydratase;fumarase C;fumarase A;fumarase B (FUMHYDR-RXN), EC 4.2.1.2
   (S)-malate <=> fumarate + H2O  (system)
   Genes: g3660 or g3905

4. malate dehydrogenase;malate dehydrogenase (NAD-linked);malate dehydrogenase (NAD) (MALATE-DEH-RXN), EC 1.1.1.37
   (S)-malate + NAD+ <=> NADH + oxaloacetate + H+  (system)
   Genes: g0610

5. citrate synthase (CITSYN-RXN), EC 2.3.3.16, 2.3.3.1
   acetyl-CoA + oxaloacetate + H2O => citrate + CoA + H+  (system)
   Genes: g3026

6. citrate hydro-lyase;citrate dehydratase;citrate hydro-lyase (cis-aconitate-forming);aconitase;aconitate hydratase;Cytoplasmic aconitate hydratase (ACONITATEDEHYDR-RXN)
   citrate <=> cis-aconitate + H2O  (system)
   Genes: g1296 or g1297 or g3230 or g3688 or g3689

7. D-threo-isocitrate hydro-lyase (cis-aconitate-forming);aconitate hydratase;aconitase (ACONITATEHYDR-RXN)
   cis-aconitate + H2O <=> D-threo-isocitrate  (system)
   Genes: g1297 or g3689

8. isocitrate dehydrogenase;NADP-dependent isocitrate dehydrogenase;NADP+-dependent isocitrate dehydrogenase (ISOCITDEH-RXN), EC 1.1.1.42
   NADP+ + D-threo-isocitrate <=> 2-oxoglutarate + CO2 + NADPH  (system)
   Genes: g3080

Genes: g3660, g3905, g3026, g1297, g3689, g1296, g3230, g3688, g3080, g3034, g3035, g1771, g0610